molybdenum cofactor biosynthesis in Adlercreutzia equolifaciens DSM 19450
Subsystem of . (ModelSEED/MicrobiomeNotebooks), a genome-scale metabolic model of Adlercreutzia equolifaciens DSM 19450. It holds 6 reactions and 5 genes.
The model file names no subsystems; reactions are grouped by the subsystem or pathway that their identifiers have in BiGG, VMH, KEGG or MetaCyc, so a group may be only a fragment of its pathway.

1. ATP phosphohydrolase (molybdate-importing) (rxn05619_c0), EC 3.6.3.29, 3.A.1.8.-
   H2O [cytosol] + ATP [cytosol] + Molybdate [extracellular] -> ADP [cytosol] + Phosphate [cytosol] + H+ [cytosol] + Molybdate [cytosol]
   Genes: JACNIE_07155

2. adenylyl-molybdopterin:molybdate molybdate transferase (AMP-forming) (rxn16583_c0), EC 2.10.1.1
   H+ + Molybdate + 5'-O-{[({[(5aR,8R,9aR)-2-amino-4-oxo-6-sulfanyl-7-sulfido-3,5,5a,8,9a,10-hexahydro-4H-pyrano[3,2-g]pteridin-8-yl]methoxy}phosphinato)oxy]phosphinato}adenosine -> H2O + AMP + Mo-molybdopterin  (cytosol)
   Genes: JACNIE_07960

3. [c0] (rxn45996_c0), EC 4.6.1.17
   H2O + (8S)-3',8-cyclo-7,8-dihydroguanosine 5'-triphosphate <-> PPi + 8-amino-2,12,12-trihydroxy-4,4a,5a,6,9,10,11,11a,12,12a-decahydro-[1,3,2]dioxaphosphinino[4',5':5,6]pyrano[3,2-g]pteridine 2-oxide  (cytosol)
   Genes: JACNIE_07110

4. [c0] (rxn41896_c0), EC 2.8.1.12
   H2O + 8-amino-2,12,12-trihydroxy-4,4a,5a,6,9,10,11,11a,12,12a-decahydro-[1,3,2]dioxaphosphinino[4',5':5,6]pyrano[3,2-g]pteridine 2-oxide + 2 Thiocarboxylated-MPT-synthases <-> 4 H+ + Molybdopterin + 2 C-terminal Gly-Gly residue  (cytosol)
   Genes: JACNIE_10110

5. thiocarboxylated molybdopterin synthase:cyclic pyranopterin monophosphate sulfurtransferase (rxn24830_c0), EC 2.8.1.12
   Molybdopterin + 2 MPT-Synthases [c0] -> H2O + 8-amino-2,12,12-trihydroxy-4,4a,5a,6,9,10,11,11a,12,12a-decahydro-[1,3,2]dioxaphosphinino[4',5':5,6]pyrano[3,2-g]pteridine 2-oxide + 2 Thiocarboxylated-MPT-synthases  (cytosol)
   Genes: JACNIE_10110

6. ATP:molybdopterin adenylyltransferase (rxn16574_c0), EC 2.7.7.75
   ATP + Molybdopterin <-> PPi + 5'-O-{[({[(5aR,8R,9aR)-2-amino-4-oxo-6-sulfanyl-7-sulfido-3,5,5a,8,9a,10-hexahydro-4H-pyrano[3,2-g]pteridin-8-yl]methoxy}phosphinato)oxy]phosphinato}adenosine  (cytosol)
   Genes: JACNIE_07955